One subsystem of AGORA2 Photobacterium sp SKA34, a genome-scale metabolic model of Photobacterium sp SKA34, version 2.01: 7 reactions and 10 genes.
Reactions are grouped by the subsystem they have in other AGORA2 strains.

1. D-Fructose 1-Phosphate D-Glyceraldehyde-3-Phosphate-Lyase, EC 4.1.2.13
   D-Fructose 1-phosphate <=> Dihydroxyacetone phosphate + D-Glyceraldehyde  (cytoplasm)
   Genes: Photobacterium_sp_SKA34__.RAST.CDS.599

2. Alpha-galactosidase (EC 3.2.1.22)
   Water + mannotriose (beta-1,4) <=> D-Galactose + Melibiose  (cytoplasm)
   Genes: Photobacterium_sp_SKA34__.RAST.CDS.3836 or Photobacterium_sp_SKA34__.RAST.CDS.3835 or Photobacterium_sp_SKA34__.RAST.CDS.3834

3. Phosphomannomutase, EC 5.4.2.8
   D-Mannose 1-phosphate <=> D-Mannose 6-phosphate  (cytoplasm)
   Genes: Photobacterium_sp_SKA34__.RAST.CDS.4082 or Photobacterium_sp_SKA34__.RAST.CDS.4083

4. Mannose-6-Phosphate Isomerase, EC 5.3.1.8
   D-Mannose 6-phosphate <=> D-Fructose 6-phosphate  (cytoplasm)
   Genes: Photobacterium_sp_SKA34__.RAST.CDS.1615

5. D-Sorbitol Dehydrogenase (D-Fructose Producing), EC 1.1.1.14, 1.1.1.15
   Nicotinamide adenine dinucleotide + D-glucitol => D-Fructose + proton + Nicotinamide adenine dinucleotide - reduced  (cytoplasm)
   Genes: Photobacterium_sp_SKA34__.RAST.CDS.1209

6. Hexokinase (D-Fructose:ATP), EC 2.7.1.1, 2.7.1.4
   ATP + D-Fructose => ADP + D-Fructose 6-phosphate + proton  (cytoplasm)
   Genes: Photobacterium_sp_SKA34__.RAST.CDS.3548

7. xylose isomerase, EC 5.3.1.5
   D-glucose <=> D-Fructose  (cytoplasm)
   Genes: Photobacterium_sp_SKA34__.RAST.CDS.2977

Genes: Photobacterium_sp_SKA34__.RAST.CDS.599, Photobacterium_sp_SKA34__.RAST.CDS.3548, Photobacterium_sp_SKA34__.RAST.CDS.1615, Photobacterium_sp_SKA34__.RAST.CDS.3836, Photobacterium_sp_SKA34__.RAST.CDS.3835, Photobacterium_sp_SKA34__.RAST.CDS.3834, Photobacterium_sp_SKA34__.RAST.CDS.4082, Photobacterium_sp_SKA34__.RAST.CDS.4083, Photobacterium_sp_SKA34__.RAST.CDS.1209, Photobacterium_sp_SKA34__.RAST.CDS.2977

Subsystem: Fructose and mannose metabolism